# De Novo Triacylglycerol Biosynthesis TG(16:0/22:2(13Z,16Z)/18:2(9Z,12Z)) (SMP0152026)

Organism: Bos taurus
Category: Metabolite Pathway / Metabolic
Propagated by homology from SMP0018033

## Summary
A triglyceride (TG, triacylglycerol, TAG, or triacylglyceride) is an ester derived from glycerol and three fatty acids. Triglycerides are the main constituents of body fat in humans and other animals, as well as vegetable fat. They are also present in the blood to enable the bidirectional transference of adipose fat and blood glucose from the liver, and are a major component of human skin oils. (Wikipedia) De novo biosynthesis of triglycerides is also known as the phosphatidic acid pathway, and it is mainly associated with the liver and adipose tissue. All membrane-localized enzymes are coloured dark green in the image. First, dihydroxyacetone phosphate (or glycerone phosphate) from glycolysis is used by the cytosolic enzyme glycerol-3-phosphate dehydrogenase [NAD(+)] to synthesize sn-glycerol 3-phosphate. Second, the mitochondrial outer membrane enzyme glycerol-3-phosphate acyltransferase esterifies an acyl-group to the sn-1 position of sn-glycerol 3-phosphate to form 1-acyl-sn-glycerol 3-phosphate (lysophosphatidic acid or LPA). The next three steps are localized to the endoplasmic reticulum membrane. The enzyme 1-acyl-sn-glycerol-3-phosphate acyltransferase converts LPA into phosphatidic acid (1,2-diacyl-sn-glycerol 3-phosphate) by esterifying an acyl-group to the sn-2 position of the glycerol backbone. Next, magnesium-dependent phosphatidate phosphatase catalyzes the conversion of phosphatidic acid into diacylglycerol. Last, the enzyme diacylglycerol O-acyltransferase synthesizes triacylglycerol from diacylglycerol and a fatty acyl-CoA.

## Proteins
Glycerol-3-phosphate dehydrogenase [NAD(+)], cytoplasmic (GPD1, Q5EA88)

## Metabolites
Coenzyme A; DG(16:0/22:2(13Z,16Z)/0:0); Dihydroxyacetone phosphate; Docosadienoyl-CoA; Glycerol 3-phosphate; Hydrogen Ion; Linoleoyl-CoA; LysoPA(16:0/0:0); NAD; NADH; PA(16:0/22:2(13Z,16Z)); Phosphate; TG(16:0/22:2(13Z,16Z)/18:2(9Z,12Z)); Water

## Reactions among these elements
1. Dihydroxyacetone phosphate + NADH => Glycerol 3-phosphate + NAD; catalyst: Glycerol-3-phosphate dehydrogenase [NAD(+)], cytoplasmic (GPD1)
2. LysoPA(16:0/0:0) + Docosadienoyl-CoA => Coenzyme A + PA(16:0/22:2(13Z,16Z)); catalyst: 1-Acyl-sn-glycerol-3-phosphate acyltransferase (AGPAT1)
3. PA(16:0/22:2(13Z,16Z)) + Water => DG(16:0/22:2(13Z,16Z)/0:0) + Phosphate; catalyst: Phosphatidate phosphatase
4. DG(16:0/22:2(13Z,16Z)/0:0) + Linoleoyl-CoA => TG(16:0/22:2(13Z,16Z)/18:2(9Z,12Z)) + Coenzyme A; catalyst: Diacylglycerol O-acyltransferase

## References
PMID 16305752, PMID 16276094, PMID 11860120, PMID 19393038, PMID 11827942, PMID 12077321